One subsystem of ecModel (SysBioChalmers/EnzymeConstrained_humanModels), a genome-scale metabolic model of Homo sapiens: 76 reactions and 13 genes.
The model file names no subsystems; reactions are grouped by the subsystem or pathway that their identifiers have in BiGG, VMH, KEGG or MetaCyc, so a group may be only a fragment of its pathway.

reaction | equation | compartment | EC | gene rule | PMID
HMR_7468 | core 6 + H2O → N-acetylglucosamine + Tn-antigen | lysosome | - | CTSA or GALNS or GLB1 or NEU1 | -
(No1) | Tn-antigen [lysosome] + UDP [lysosome] + 1.70416e-05 prot_P17050 [extracellular] → L-serine [lysosome] + UDP-N-acetyl-D-galactosamine [lysosome] | several | - | NAGA | -
N-Acetylgalactosaminidase, Alpha- (No1) | H+ [lysosome] + Tn-antigen [lysosome] + UDP [lysosome] + 1.70416e-05 prot_P17050 [extracellular] → UDP-N-acetyl-D-galactosamine [lysosome] + Protein-Linked Serine Or Threonine Residue (O-Glycosylation Site) [lysosome] | several | - | NAGA | -
(arm) | H2O + keratan sulfate I → pmet_HMR_7373 | extracellular | - | FUCA2 or FUCA1 | -
(arm) | H2O + keratan sulfate I → pmet_HMR_7375 | lysosome | - | FUCA2 or FUCA1 | -
(No1) | H2O [lysosome] + keratan sulfate I, degradation product 1 [lysosome] + 1.06838e-06 prot_P20933 [extracellular] → L-asparagine [lysosome] + keratan sulfate I, degradation product 2 [lysosome] | several | - | AGA | -
(No1) | H2O [lysosome] + keratan sulfate I, degradation product 2 [lysosome] + 0.000131752 prot_Q8NFI3 [extracellular] → keratan sulfate I, degradation product 3 [lysosome] + N-acetylglucosamine [lysosome] | several | - | ENGASE | -
(arm) | H2O + keratan sulfate I, degradation product 3 → pmet_HMR_7378 | lysosome | - | CTSA or GALNS or GLB1 or NEU1 | -
(arm) | H2O + keratan sulfate I, degradation product 4 → pmet_HMR_7379 | lysosome | - | CTSA or GALNS or GLB1 or NEU1 | -
(arm) | 2 H2O + keratan sulfate I, degradation product 5 → pmet_HMR_7380 | lysosome | - | CTSA or GALNS or GLB1 or NEU1 | -
(No1) | H2O [lysosome] + keratan sulfate I, degradation product 6 [lysosome] + 0.000180766 prot_P15586 [extracellular] → keratan sulfate I, degradation product 7 [lysosome] + sulfate [lysosome] | several | - | GNS | -
(arm) | 2 H2O + keratan sulfate I, degradation product 7 → pmet_HMR_7383 | lysosome | - | HEXB or HEXD or HEXA | -
(arm) | 3 H2O + keratan sulfate I, degradation product 6 → pmet_HMR_7382 | lysosome | - | HEXB or HEXD or HEXA | -
(arm) | H2O + keratan sulfate I, degradation product 8 → pmet_HMR_7384 | lysosome | - | CTSA or GALNS or GLB1 or NEU1 | -
(No1) | H2O [lysosome] + keratan sulfate I, degradation product 9 [lysosome] + 0.000180766 prot_P15586 [extracellular] → keratan sulfate I, degradation product 10 [lysosome] + sulfate [lysosome] | several | - | GNS | -
(arm) | H2O + keratan sulfate I, degradation product 10 → pmet_HMR_7386 | lysosome | - | HEXB or HEXD or HEXA | -
(arm) | 2 H2O + keratan sulfate I, degradation product 9 → pmet_HMR_7387 | lysosome | - | HEXB or HEXD or HEXA | -
(arm) | H2O + keratan sulfate I, degradation product 11 → pmet_HMR_7388 | lysosome | - | CTSA or GALNS or GLB1 or NEU1 | -
(No1) | H2O [lysosome] + keratan sulfate I, degradation product 12 [lysosome] + 0.000180766 prot_P15586 [extracellular] → keratan sulfate I, degradation product 13 [lysosome] + sulfate [lysosome] | several | - | GNS | -
(arm) | H2O + keratan sulfate I, degradation product 13 → pmet_HMR_7390 | lysosome | - | HEXB or HEXD or HEXA | -
(arm) | 2 H2O + keratan sulfate I, degradation product 12 → pmet_HMR_7391 | lysosome | - | HEXB or HEXD or HEXA | -
(arm) | H2O + keratan sulfate I, degradation product 14 → pmet_HMR_7392 | lysosome | - | CTSA or GALNS or GLB1 or NEU1 | -
(No1) | H2O [lysosome] + keratan sulfate I, degradation product 15 [lysosome] + 0.000180766 prot_P15586 [extracellular] → keratan sulfate I, degradation product 16 [lysosome] + sulfate [lysosome] | several | - | GNS | -
(arm) | H2O + keratan sulfate I, degradation product 16 → pmet_HMR_7394 | lysosome | - | HEXB or HEXD or HEXA | -
(arm) | 2 H2O + keratan sulfate I, degradation product 15 → pmet_HMR_7395 | lysosome | - | HEXB or HEXD or HEXA | -
(arm) | H2O + keratan sulfate I, degradation product 17 → pmet_HMR_7396 | lysosome | - | CTSA or GALNS or GLB1 or NEU1 | -
(No1) | H2O [lysosome] + keratan sulfate I, degradation product 18 [lysosome] + 0.000180766 prot_P15586 [extracellular] → keratan sulfate I, degradation product 19 [lysosome] + sulfate [lysosome] | several | - | GNS | -
(arm) | H2O + keratan sulfate I, degradation product 19 → pmet_HMR_7399 | lysosome | - | HEXB or HEXD or HEXA | -
(arm) | 2 H2O + keratan sulfate I, degradation product 18 → pmet_HMR_7398 | lysosome | - | HEXB or HEXD or HEXA | -
(arm) | H2O + keratan sulfate I, degradation product 20 → pmet_HMR_7400 | lysosome | - | CTSA or GALNS or GLB1 or NEU1 | -
(No1) | H2O [lysosome] + keratan sulfate I, degradation product 21 [lysosome] + 0.000180766 prot_P15586 [extracellular] → keratan sulfate I, degradation product 22 [lysosome] + sulfate [lysosome] | several | - | GNS | -
(arm) | H2O + keratan sulfate I, degradation product 22 → pmet_HMR_7402 | lysosome | - | HEXB or HEXD or HEXA | -
(arm) | 2 H2O + keratan sulfate I, degradation product 21 → pmet_HMR_7403 | lysosome | - | HEXB or HEXD or HEXA | -
(arm) | H2O + keratan sulfate I, degradation product 23 → pmet_HMR_7404 | lysosome | - | CTSA or GALNS or GLB1 or NEU1 | -
(No1) | H2O [lysosome] + keratan sulfate I, degradation product 24 [lysosome] + 0.000180766 prot_P15586 [extracellular] → keratan sulfate I, degradation product 25 [lysosome] + sulfate [lysosome] | several | - | GNS | -
(arm) | H2O + keratan sulfate I, degradation product 25 → pmet_HMR_7406 | lysosome | - | HEXB or HEXD or HEXA | -
(arm) | 2 H2O + keratan sulfate I, degradation product 24 → pmet_HMR_7407 | lysosome | - | HEXB or HEXD or HEXA | -
(arm) | H2O + keratan sulfate I, degradation product 26 → pmet_HMR_7408 | lysosome | - | CTSA or GALNS or GLB1 or NEU1 | -
(No1) | H2O [lysosome] + keratan sulfate I, degradation product 27 [lysosome] + 0.000180766 prot_P15586 [extracellular] → keratan sulfate I, degradation product 28 [lysosome] + sulfate [lysosome] | several | - | GNS | -
(arm) | H2O + keratan sulfate I, degradation product 28 → pmet_HMR_7410 | lysosome | - | HEXB or HEXD or HEXA | -
(arm) | 2 H2O + keratan sulfate I, degradation product 27 → pmet_HMR_7411 | lysosome | - | HEXB or HEXD or HEXA | -
(arm) | H2O + keratan sulfate I, degradation product 29 → pmet_HMR_7412 | lysosome | - | CTSA or GALNS or GLB1 or NEU1 | -
(No1) | H2O [lysosome] + keratan sulfate I, degradation product 30 [lysosome] + 0.000180766 prot_P15586 [extracellular] → keratan sulfate I, degradation product 31 [lysosome] + sulfate [lysosome] | several | - | GNS | -
(arm) | H2O + keratan sulfate I, degradation product 31 → pmet_HMR_7414 | lysosome | - | HEXB or HEXD or HEXA | -
(arm) | 2 H2O + keratan sulfate I, degradation product 30 → pmet_HMR_7415 | lysosome | - | HEXB or HEXD or HEXA | -
(arm) | H2O + keratan sulfate I, degradation product 32 → pmet_HMR_7416 | lysosome | - | CTSA or GALNS or GLB1 or NEU1 | -
(No1) | H2O [lysosome] + keratan sulfate I, degradation product 33 [lysosome] + 0.000180766 prot_P15586 [extracellular] → keratan sulfate I, degradation product 34 [lysosome] + sulfate [lysosome] | several | - | GNS | -
(arm) | H2O + keratan sulfate I, degradation product 34 → pmet_HMR_7419 | lysosome | - | HEXB or HEXD or HEXA | -
(arm) | 2 H2O + keratan sulfate I, degradation product 33 → pmet_HMR_7418 | lysosome | - | HEXB or HEXD or HEXA | -
(arm) | H2O + keratan sulfate I, degradation product 35 → pmet_HMR_7420 | lysosome | - | CTSA or GALNS or GLB1 or NEU1 | -
(No1) | H2O [lysosome] + keratan sulfate I, degradation product 36 [lysosome] + 0.000180766 prot_P15586 [extracellular] → keratan sulfate I, degradation product 37 [lysosome] + sulfate [lysosome] | several | - | GNS | -
(arm) | H2O + keratan sulfate I, degradation product 37 → pmet_HMR_7422 | lysosome | - | HEXB or HEXD or HEXA | -
(arm) | 2 H2O + keratan sulfate I, degradation product 36 → pmet_HMR_7423 | lysosome | - | HEXB or HEXD or HEXA | -
(arm) | H2O + keratan sulfate I, degradation product 38 → pmet_HMR_7424 | lysosome | - | CTSA or GALNS or GLB1 or NEU1 | -
(arm) | H2O + keratan sulfate I, degradation product 39 → pmet_HMR_7425 | lysosome | - | HEXB or HEXD or HEXA | -
(arm) | H2O + keratan sulfate I, degradation product 40 → pmet_HMR_7426 | lysosome | - | CTSA or GALNS or GLB1 or NEU1 | -
(arm) | H2O + keratan sulfate I, degradation product 41 → pmet_HMR_7427 | lysosome | - | HEXB or HEXD or HEXA | -
(arm) | H2O + keratan sulfate II (core 2-linked) → pmet_HMR_7455 | lysosome | - | CTSA or GALNS or GLB1 or NEU1 | -
(arm) | H2O + keratan sulfate II (core 2-linked), degradation product 1 → pmet_HMR_7456 | lysosome | - | CTSA or GALNS or GLB1 or NEU1 | -
(arm) | 2 H2O + keratan sulfate II (core 2-linked), degradation product 2 → pmet_HMR_7457 | lysosome | - | CTSA or GALNS or GLB1 or NEU1 | -
(No1) | H2O [lysosome] + keratan sulfate II (core 2-linked), degradation product 3 [lysosome] + 0.000180766 prot_P15586 [extracellular] → keratan sulfate II (core 2-linked), degradation product 4 [lysosome] + sulfate [lysosome] | several | - | GNS | -
(arm) | H2O + keratan sulfate II (core 2-linked), degradation product 4 → pmet_HMR_7460 | lysosome | - | HEXB or HEXD or HEXA | -
(arm) | 2 H2O + keratan sulfate II (core 2-linked), degradation product 3 → pmet_HMR_7459 | lysosome | - | HEXB or HEXD or HEXA | -
(arm) | H2O + keratan sulfate II (core 2-linked), degradation product 5 → pmet_HMR_7461 | lysosome | - | CTSA or GALNS or GLB1 or NEU1 | -
(arm) | 2 H2O + keratan sulfate II (core 2-linked), degradation product 6 → pmet_HMR_7462 | lysosome | - | HEXB or HEXD or HEXA | -
(No1) | H2O [lysosome] + keratan sulfate II (core 2-linked), degradation product 6 [lysosome] + 0.000180766 prot_P15586 [extracellular] → keratan sulfate II (core 2-linked), degradation product 7 [lysosome] + sulfate [lysosome] | several | - | GNS | -
(arm) | H2O + keratan sulfate II (core 2-linked), degradation product 7 → pmet_HMR_7464 | lysosome | - | HEXB or HEXD or HEXA | -
(arm) | H2O + keratan sulfate II (core 2-linked), degradation product 8 → pmet_HMR_7465 | lysosome | - | CTSA or GALNS or GLB1 or NEU1 | -
(arm) | H2O + keratan sulfate II (core 2-linked), degradation product 9 → pmet_HMR_7466 | lysosome | - | HEXB or HEXD or HEXA | -
(arm) | F1alpha + H2O → pmet_HMR_7467 | lysosome | - | CTSA or GALNS or GLB1 or NEU1 | -
(arm) | H2O + keratan sulfate II (core 4-linked) → pmet_HMR_7484 | lysosome | - | CTSA or GALNS or GLB1 or NEU1 | -
(arm) | H2O + keratan sulfate II (core 4-linked), degradation product 1 → pmet_HMR_7485 | lysosome | - | CTSA or GALNS or GLB1 or NEU1 | -
(arm) | 2 H2O + keratan sulfate II (core 4-linked), degradation product 2 → pmet_HMR_7486 | lysosome | - | CTSA or GALNS or GLB1 or NEU1 | -
(No1) | H2O [lysosome] + keratan sulfate II (core 4-linked), degradation product 3 [lysosome] + 0.000180766 prot_P15586 [extracellular] → keratan sulfate II (core 4-linked), degradation product 4 [lysosome] + sulfate [lysosome] | several | - | GNS | -
(arm) | 2 H2O + keratan sulfate II (core 4-linked), degradation product 4 → pmet_HMR_7489 | lysosome | - | HEXB or HEXD or HEXA | -
(arm) | 3 H2O + keratan sulfate II (core 4-linked), degradation product 3 → pmet_HMR_7488 | lysosome | - | HEXB or HEXD or HEXA | -

Genes: CTSA, GALNS, GLB1, NEU1, FUCA2, FUCA1, AGA, ENGASE, GNS, HEXB, HEXD, HEXA, NAGA

Subsystem: Keratan sulfate degradation